Beta oxidation of poly-unsaturated fatty acids (mitochondrial) in Homo sapiens
Subsystem of humanGEM (SysBioChalmers/EnzymeConstrained_humanModels), a genome-scale metabolic model of Homo sapiens. It holds 22 reactions and 12 genes.

reaction | equation | compartment | EC | gene rule | PMID
HMR_1174 | 3-oxo-10(R)-hydroxy-octadeca-(6E,8E,12Z)-trienoate + CoA → 8(R)-hydroxy-hexadeca-(4E,6E,10Z)-trienoate + acetyl-CoA | mitochondria | 2.3.1.16, 1.1.1.211 | HADHA and HADHB and ACAA2 | 11356170
HMR_1175 | 8(R)-hydroxy-hexadeca-(4E,6E,10Z)-trienoate + O2 → 8(R)-hydroxy-hexadeca-(2E,4E,6E,10Z)-tetraenoate + H2O2 | mitochondria | 1.3.3.6 | ACOX3 or ACOX1 | 11356170
HMR_1176 | 8(R)-hydroxy-hexadeca-(2E,4E,6E,10Z)-tetraenoate + H+ + NADPH → 8(R)-hydroxy-hexadeca-(2E,6E,10Z)-trienoate + NADP+ | mitochondria | 1.3.1.34 | DECR1 or DECR2 or ENSG00000274296 | 11356170
HMR_1177 | 8(R)-hydroxy-hexadeca-(2E,6E,10Z)-trienoate + H2O → 3(S),8(R)-dihydroxy-(6E,10Z)-hexadecadienoate | mitochondria | 4.2.1.17 | HADHA and EHHADH and ECHS1 | 11356170
HMR_1178 | 3(S),8(R)-dihydroxy-(6E,10Z)-hexadecadienoate + NAD+ → 3-oxo-8(R)-hydroxy-hexadeca-(6E,10Z)-dienoate + H+ + NADH | mitochondria | 1.1.1.35, 1.1.1.211 | HSD17B10 and HADHA and HADH | 11356170
HMR_1179 | 3-oxo-8(R)-hydroxy-hexadeca-(6E,10Z)-dienoate + CoA → 6(R)-hydroxy-tetradeca-(4E,8Z)-dienoate + acetyl-CoA | mitochondria | 2.3.1.16, 1.1.1.211 | HADHA and HADHB and ACAA2 | 11356170
HMR_1180 | 6(R)-hydroxy-tetradeca-(4E,8Z)-dienoate + O2 → 6(R)-hydroxy-tetradeca-(2E,4E,8Z)-trienoate + H2O2 | mitochondria | 1.3.3.6 | ACOX3 or ACOX1 | 11356170
HMR_1181 | 6(R)-hydroxy-tetradeca-(2E,4E,8Z)-trienoate + H+ + NADPH ⇌ 6(R)-hydroxy-tetradeca-(2E,8Z)-dienoate + NADP+ | mitochondria | 1.3.1.34 | DECR1 or DECR2 or ENSG00000274296 | 11356170
HMR_1182 | 6(R)-hydroxy-tetradeca-(2E,8Z)-dienoate + H2O → 3(S),6(R)-dihydroxy-tetradec-(8Z)-enoate | mitochondria | 4.2.1.17 | HADHA and EHHADH and ECHS1 | 11356170
HMR_1183 | 3(S),6(R)-dihydroxy-tetradec-(8Z)-enoate + NAD+ → 3-oxo-6(R)-hydroxy-tetradec-8-cis-enoate + H+ + NADH | mitochondria | 1.1.1.35, 1.1.1.211 | HSD17B10 and HADHA and HADH | 11356170
HMR_1184 | 3-oxo-6(R)-hydroxy-tetradec-8-cis-enoate + CoA → 4(R)-hydroxy-dodec-(6Z)-enoate + acetyl-CoA | mitochondria | 2.3.1.16, 1.1.1.211 | HADHA and HADHB and ACAA2 | 11356170
HMR_1221 | 3-oxo-8(S)-hydroxy-hexadeca-(6E,10Z)-dienoate + CoA ⇌ 6(S)-hydroxy-tetradeca-(4E,8Z)-dienoate + acetyl-CoA | mitochondria | 2.3.1.16, 1.1.1.211 | HADHA and HADHB and ACAA2 | 11356170
HMR_1223 | 6(S)-hydroxy-tetradeca-(4E,8Z)-dienoate + O2 → 6(S)-hydroxy-tetradeca-(2E,4E,8Z)-trienoate + H2O2 | mitochondria | 1.3.3.6 | ACOX3 or ACOX1 | 11356170
HMR_1222 | 6(S)-hydroxy-tetradeca-(2E,4E,8Z)-trienoate + H+ + NADPH ⇌ 6(S)-hydroxy-tetradeca-(2E,8Z)-dienoate + NADP+ | mitochondria | 1.3.1.34 | DECR1 or DECR2 or ENSG00000274296 | 11356170
HMR_1224 | 6(S)-hydroxy-tetradeca-(2E,8Z)-dienoate + H2O → 3(S),6(S)-dihydroxy-tetradec-(8Z)-enoate | mitochondria | 4.2.1.17 | HADHA and EHHADH and ECHS1 | 11356170
HMR_1225 | 3(S),6(S)-dihydroxy-tetradec-(8Z)-enoate + NAD+ → 3-oxo-6(S)-hydroxy-tetradec-(8Z)-enoate + H+ + NADH | mitochondria | 1.1.1.35, 1.1.1.211 | HSD17B10 and HADHA and HADH | 11356170
HMR_1226 | 3-oxo-6(S)-hydroxy-tetradec-(8Z)-enoate + CoA → 4(S)-hydroxy-dodec-(6Z)-enoate + acetyl-CoA | mitochondria | 2.3.1.16, 1.1.1.211 | HADHA and HADHB and ACAA2 | 11356170
HMR_1216 | 3-oxo-10(S)-hydroxy-octadeca-(6E,8E,12Z)-trienoate + CoA → 8(S)-hydroxy-hexadeca-(4E,6E,10Z)-trienoate + acetyl-CoA | mitochondria | 2.3.1.16, 1.1.1.211 | HADHA and HADHB and ACAA2 | 11356170
HMR_1217 | 8(S)-hydroxy-hexadeca-(4E,6E,10Z)-trienoate + O2 → 8(S)-hydroxy-hexadeca-(2E,4E,6E,10Z)-tetraenoate + H2O2 | mitochondria | 1.3.3.6 | ACOX3 or ACOX1 | 11356170
HMR_1218 | 8(S)-hydroxy-hexadeca-(2E,4E,6E,10Z)-tetraenoate + H+ + NADPH → 8(S)-hydroxy-hexadeca-(2E,6E,10Z)-trienoate + NADP+ | mitochondria | 1.3.1.34 | DECR1 or DECR2 or ENSG00000274296 | 11356170
HMR_1219 | 3(S),8(S)-dihydroxy-(6E,10Z)-hexadecadienoate ⇌ 8(S)-hydroxy-hexadeca-(2E,6E,10Z)-trienoate + H2O | mitochondria | 4.2.1.17 | HADHA and EHHADH and ECHS1 | 11356170
HMR_1220 | 3(S),8(S)-dihydroxy-(6E,10Z)-hexadecadienoate + NAD+ ⇌ 3-oxo-8(S)-hydroxy-hexadeca-(6E,10Z)-dienoate + H+ + NADH | mitochondria | 1.1.1.35, 1.1.1.211 | HSD17B10 and HADHA and HADH | 11356170

Genes: HADHA, HADHB, ACAA2, ACOX3, ACOX1, DECR1, DECR2, ENSG00000274296, EHHADH, ECHS1, HSD17B10, HADH